1225197.5 (emmamglass/PATHGENN): D-Alanine metabolism
Organism: Streptococcus mutans B04Sm5
3 reactions and 4 genes.
The model file names no subsystems; reactions are grouped by the subsystem or pathway that their identifiers have in BiGG, VMH, KEGG or MetaCyc, so a group may be only a fragment of its pathway.
Gene identifiers with a prefix, such as smu:SMU_1834, appear to be sequence matches in KEGG and can belong to other species.

1. ALAR (rxn38030_c), EC 5.1.1.1
   L-Alanine <=> D-Alanine  (cytosol)
   Genes: smu:SMU_1834

2. ALAALAr (rxn38070_c), EC 6.3.2.4
   2 D-Alanine + ATP => Ala-Ala + ADP + Phosphate + H+  (cytosol)
   Genes: smj:SMULJ23_1386

3. D-Alanine:poly(ribitol phosphate) ligase (AMP-forming) (rxn06227_c), EC 6.1.1.13
   (Ribitol phosphate)n + ATP + D-Alanine <=> O-D-Alanyl-poly(ribitol phosphate) + PPi + AMP + H+  (cytosol)
   Genes: smu:SMU_1689 or smu:SMU_1691